One subsystem of Path2Models BMID000000142748, a genome-scale metabolic model of Enterococcus hirae (strain ATCC 9790 / DSM 20160 / JCM 8729 / LMG 6399 / NBRC 3181 / NCIMB 6459 / NCDO 1258): 12 reactions and 8 genes.
The model assigns no subsystems; reactions are grouped by the KEGG pathway of their KEGG reaction, so a group may be only a fragment of its pathway. Arrows are two-way because the pipeline did not curate directions.

- H(+) + CoA + (3S)-3-hydroxy-3-methylglutaryl-CoA(5-) ⇌ acetoacetyl-CoA(4-) + H2O + acetyl-CoA(4-) in the intracellular. acetyl-CoA:acetoacetyl-CoA C-acetyltransferase (thioester-hydrolysing, carboxymethyl-forming) (EC 2.3.3.10, 4.1.3.5), encoded by EHR_13750.
- CoA + acetoacetyl-CoA(4-) ⇌ 2 acetyl-CoA(4-) in the intracellular. Acetyl-CoA:acetyl-CoA C-acetyltransferase (EC 2.3.1.16, 2.3.1.9), encoded by EHR_13745.
- H2O + L-isoleucine zwitterion + dioxygen ⇌ NH4(+) + hydrogen peroxide + (S)-3-methyl-2-oxovalerate in the intracellular. L-Isoleucine:oxygen oxidoreductase (deaminating) (EC 1.4.3.2), encoded by EHR_12430.
- 2-oxoglutarate + L-isoleucine zwitterion ⇌ (S)-3-methyl-2-oxovalerate + L-glutamate in the intracellular. L-Isoleucine:2-oxoglutarate aminotransferase (EC 2.6.1.42, 2.6.1.67), encoded by EHR_12430.
- 2 H(+) + (S)-3-methyl-2-oxovalerate + Thiamine diphosphate ⇌ CO(2) + 2-Methyl-1-hydroxybutyl-TPP in the intracellular. R07603 (EC 1.2.4.4), encoded by EHR_12850.
- H(+) + [Dihydrolipoyllysine-residue (2-methylpropanoyl)transferase] S-(2-methylbutanoyl)dihydrolipoyllysine + Thiamine diphosphate ⇌ 2-Methyl-1-hydroxybutyl-TPP + Enzyme N6-(lipoyl)lysine in the intracellular. R07604 (EC 1.2.4.4), encoded by EHR_12850.
- H(+) + NADH(2-) + Enzyme N6-(lipoyl)lysine ⇌ dihydrolipoylprotein + NAD(+) in the intracellular. enzyme N6-(dihydrolipoyl)lysine:NAD+ oxidoreductase (EC 1.8.1.4), encoded by EHR_12850 or EHR_12855 or EHR_12860 or EHR_12865.
- dihydrolipoylprotein + 2-methylbutanoyl-CoA ⇌ CoA + [Dihydrolipoyllysine-residue (2-methylpropanoyl)transferase] S-(2-methylbutanoyl)dihydrolipoyllysine in the intracellular. (S)-2-methylbutanoyl-CoA:enzyme N6-(dihydrolipoyl)lysine S-(2-methylbutanoyl)transferase (EC 2.3.1.168), encoded by EHR_12850.
- H(+) + NADH(2-) + NH4(+) + 4-methyl-2-oxopentanoate ⇌ L-leucine zwitterion + H2O + NAD(+) in the intracellular. L-leucine:NAD+ oxidoreductase (deaminating) (EC 1.4.1.9), encoded by EHR_12430.
- 4-methyl-2-oxopentanoate + L-glutamate ⇌ L-leucine zwitterion + 2-oxoglutarate in the intracellular. L-Leucine:2-oxoglutarate aminotransferase (EC 2.6.1.42, 2.6.1.6, 2.6.1.67), encoded by EHR_12430.
- 3-methyl-2-oxobutanoate + L-glutamate ⇌ L-valine zwitterion + 2-oxoglutarate in the intracellular. L-Valine:2-oxoglutarate aminotransferase (EC 2.6.1.42, 2.6.1.6), encoded by EHR_12430 or EHR_13125.
- H(+) + NADH(2-) + NH4(+) + 3-methyl-2-oxobutanoate ⇌ L-valine zwitterion + H2O + NAD(+) in the intracellular. L-Valine:NAD+ oxidoreductase(deaminating) (EC 1.4.1.23, 1.4.1.9), encoded by EHR_12430 or EHR_13125.

Subsystem: Valine, leucine and isoleucine degradation